One subsystem of Gut microbiome atlas model msp_0065, a genome-scale metabolic model of [Ruminococcus] sp. CAG:17 / Blautia sp. 2789STDY5608880 (metagenomic species pangenome msp_0065): 13 reactions.
The model file names no subsystems; reactions are grouped by the subsystem or pathway that their identifiers have in BiGG, VMH, KEGG or MetaCyc, so a group may be only a fragment of its pathway.

1. 1-(5-Phospho-D-ribosyl)-ATP:pyrophosphate phosphoribosyl-transferase, EC 2.4.2.17
   ATP + PRPP -> PPi + Phosphoribosyl-ATP  (cytosol)

2. Phosphoribosyl-ATP pyrophosphohydrolase, EC 3.6.1.31
   H2O + Phosphoribosyl-ATP -> PPi + Phosphoribosyl-AMP  (cytosol)

3. 1-(5-phospho-D-ribosyl)-AMP 1,6-hydrolase, EC 3.5.4.19
   H2O + Phosphoribosyl-AMP <-> phosphoribosylformiminoaicar-phosphate  (cytosol)

4. N-(5'-Phospho-D-ribosylformimino)-5-amino-1-, EC 5.3.1.16
   phosphoribosylformiminoaicar-phosphate <-> phosphoribulosylformimino-AICAR-phosphate  (cytosol)

5. Imidazole-glycerol-3-phosphate synthase, EC 2.4.2.-, 4.1.3.-, 4.3.2.10
   L-Glutamine + phosphoribulosylformimino-AICAR-phosphate -> L-Glutamate + H+ + D-erythro-imidazol-glycerol-phosphate + AICAR  (cytosol)

6. 5-Formiminotetrahydrofolate:L-glutamate N-formiminotransferase, EC 2.1.2.5
   L-Glutamate + 5-Formiminotetrahydrofolate <-> Tetrahydrofolate + N-Formimino-L-glutamate  (cytosol)

7. 5-Amino-2-oxopentanoate:2-oxoglutarate aminotransferase, EC 2.6.1.9
   2-Oxoglutarate + L-histidinol-phosphate <-> L-Glutamate + imidazole acetol-phosphate  (cytosol)

8. D-erythro-1-(Imidazol-4-yl)glycerol 3-phosphate hydro-lyase, EC 4.2.1.19
   D-erythro-imidazol-glycerol-phosphate -> H2O + imidazole acetol-phosphate  (cytosol)

9. L-Histidine:beta-alanine ligase (AMP-forming), EC 6.3.2.11
   ATP + beta-Alanine + L-Histidine -> PPi + AMP + Carnosine  (cytosol)

10. 4-imidazolone-5-propanoate amidohydrolase, EC 3.5.2.7
   H2O + 4-Imidazolone-5-propanoate -> N-Formimino-L-glutamate  (cytosol)

11. L-Histidinol-phosphate phosphohydrolase, EC 3.1.3.15
   H2O + L-histidinol-phosphate -> Phosphate + H+ + L-Histidinol  (cytosol)

12. N(pai)-Methyl-L-histidine:beta-alanine ligase (AMP-forming), EC 3.4.13.20, 6.3.2.11
   ATP + beta-Alanine + 1-Methylhistidine -> PPi + AMP + Anserine  (cytosol)

13. Imidazole acetaldehyde:NAD+ oxidoreductase, EC 1.2.1.3
   H2O + NAD + Imidazole acetaldehyde -> NADH + 2 H+ + 4-Imidazoleacetate  (cytosol)

Subsystem: Histidine metabolism